output_orthofinder_from_ec042 (PaulineGHG/aucomana): pyrimidine deoxyribonucleotides biosynthesis from CTP
Organism: an organism or community that the file does not name
3 reactions and 6 genes.

1. ribonucleoside-diphosphate reductase 1
   CDP + a reduced thioredoxin -> dCDP + an oxidized thioredoxin + H2O  (cytosol)
   Genes: (SF2317) or (SF2704) or (SF2316) or (SF2703)

2. thymidylate synthase
   a 5,10-methylenetetrahydrofolate + dUMP -> dTMP + a 7,8-dihydrofolate  (cytosol)
   Genes: SF2837

3. Thymidylate kinase
   ATP + dTMP -> ADP + dTDP  (cytosol)
   Genes: SF1102

Genes: SF2317, SF2704, SF2316, SF2703, SF1102, SF2837